Glutamate metabolism in Streptococcus thermophilus CNRZ1066
Subsystem of AGORA2 Streptococcus thermophilus CNRZ1066, a genome-scale metabolic model of Streptococcus thermophilus CNRZ1066, version 2.01. It holds 7 reactions and 8 genes.

reaction | equation | compartment | EC | gene rule | PMID
D-Glutamate hydro-lyase (cyclizing) | D-Glutamate <-> 5-Oxo-D-proline + H2O | cytosol | - | pheA or STR_RS03310 | -
glutamate racemase | D-Glutamate <-> L-glutamate | cytosol | 5.1.1.3 | 299768.6.265.peg | -
L-Alanine Transaminase | 2-Oxoglutarate + L-alanine <-> L-glutamate + Pyruvate | cytosol | 2.6.1.2 | 299768.6.1622.peg | -
ATP:L-glutamate 1-phosphotransferase | ATP + L-glutamate + H+ <-> ADP + L-Glutamyl 1-phosphate | cytosol | - | STR_RS08345 or WP_002947150.1 | -
Glutamine Synthetase | ATP + L-glutamate + Ammonium -> ADP + L-glutamine + H+ + phosphate | cytosol | 6.3.1.2 | 299768.6.1760_18.peg | -
Glutamate Decarboxylase | L-glutamate + H+ -> 4-Aminobutanoate + CO2 | cytosol | 4.1.1.15 | - | -
glutamate dehydrogenase (NADP) | L-glutamate + H2O + NADP+ <-> 2-Oxoglutarate + H+ + NADPH + Ammonium | cytosol | 1.4.1.4 | 299768.6.427_8.peg | -

Genes: 299768.6.1622.peg, STR_RS08345, WP_002947150.1, 299768.6.1760_18.peg, 299768.6.427_8.peg, pheA, STR_RS03310, 299768.6.265.peg